One subsystem of Pseudomonas_fluorescens_SBW25_SEED_model (auz107/DS_Lab), a genome-scale metabolic model of Pseudomonas fluorescens: 3 reactions and 3 genes.
The model file names no subsystems; reactions are grouped by the subsystem or pathway that their identifiers have in BiGG, VMH, KEGG or MetaCyc, so a group may be only a fragment of its pathway.

1. L-Glutamate racemase, EC 5.1.1.3
   L-Glutamate <=> D-Glutamate  (cytosol_0)
   Genes: kb|g.392.peg.6029

2. UDP-N-acetylmuramoyl-L-alanine:D-glutamate ligase(ADP-forming), EC 6.3.2.9
   UDP-N-acetylmuramoyl-L-alanine + D-Glutamate + ATP => H+ + Phosphate + UDP-N-acetylmuramoyl-L-alanyl-D-glutamate + ADP  (cytosol_0)
   Genes: kb|g.392.peg.179

3. UDP-N-acetylmuramate:L-alanine ligase (ADP-forming), EC 6.3.2.8
   UDP-MurNAc + ATP + L-Alanine => UDP-N-acetylmuramoyl-L-alanine + H+ + Phosphate + ADP  (cytosol_0)
   Genes: kb|g.392.peg.837

Genes: kb|g.392.peg.6029, kb|g.392.peg.837, kb|g.392.peg.179

Subsystem: D-Glutamine and D-glutamate metabolism